AGORA2 Escherichia coli KTE150, a genome-scale metabolic model of Escherichia coli KTE150: subsystems with one or two reactions

Zeatin biosynthesis
1. 2-Isopentenyl-diphosphate:ATP delta2-isopentenyltransferase (2IPDPIPT)
   ATP + Dimethylallyl diphosphate + proton <=> Isopentenyladenosine-5-triphosphate + Diphosphate  (cytosol)
   Genes: WK9_RS06780 or WP_001525760.1
2. 2-Isopentenyl-diphosphate:ADP delta2-isopentenyltransferase (IPDPIPT)
   ADP + Dimethylallyl diphosphate + proton <=> Isopnetenyladenosine-5-diphosphate + Diphosphate  (cytosol)
   Genes: WK9_RS06780 or WP_001525760.1

Toluene degradation
1. (3S)-3-Hydroxyacyl-CoA:NAD+ oxidoreductase (3HACOAOR)
   (Hydroxymethylphenyl)succinyl-CoA + Nicotinamide adenine dinucleotide <=> Benzoylsuccinyl-CoA + proton + Nicotinamide adenine dinucleotide - reduced  (cytosol)
   Genes: WK9_RS10900 or WK9_RS03230
2. 4-Carboxymethyl-4-methylbut-2-en-1,4-olide methylmutase (CMMBMM)
   4-Methylmuconolactone <=> 3-Methylmuconolactone  (cytosol)
   Genes: WP_001295318.1

Carbon fixation pathways in prokaryotes
1. 3-Hydroxypropionyl-CoA hydro-lyase (3HPCOAHL)
   3-hydroxypropanoyl-CoA(4-) <=> Water + acryloyl-CoA(4-)  (cytosol)
   Genes: (WK9_RS10900 or WP_001523787.1 or WK9_RS03230 or WP_001059068.1) or (WK9_RS13510 or WP_001069461.1)

Glycine, serine and threonine metabolism
1. 2-Aminobut-2-enoate aminohydrolase (spontaneous) (ABAH)
   2-Aminobut-2-enoate + Water <=> 2-Oxobutanoate + Ammonium  (cytosol)
   Genes: WK9_RS13185

Ether lipid metabolism
1. Acyl-CoA:1-O-alk-1-enyl-glycero-3-phosphocholine 2-O-acyltransferase (AGPCAT)
   Acyl coenzyme A + 1-Alkenylglycerophosphocholine <=> Choline plasmalogen + Coenzyme A + proton  (cytosol)
   Genes: WP_001213854.1

Atrazine degradation
1. biuret amidohydrolase (BUAMDH)
   Biuret + Water <=> Allophanate + Ammonium  (cytosol)
   Genes: WK9_RS06275 or WP_000114984.1
2. Biuret amidohydrolase (BURTADH)
   Biuret + Water + proton <=> Carbon dioxide + Ammonium + Urea  (cytosol)
   Genes: WK9_RS06275 or WP_000114984.1

Transport, extracellular
1. Benzamide diffusion extracellular to periplasm (BZAMtex)
   Benzamide [extracellular space] <=> Benzamide [periplasm]

C5-branched dibasic acid metabolism
1. (3S)-citryl-CoA oxaloacetate-lyase (acetyl-CoA-forming) (CCOAOAAL)
   (3S)-Citryl-CoA <=> Acetyl-CoA + proton + Oxaloacetate  (cytosol)
   Genes: WK9_RS16765 or WP_000478684.1

Oxidative phosphorylation
1. Cytochrome c peroxidase (CCP), EC 1.11.1.5
   2 Ferrocytochrome C + Hydrogen peroxide + 2 proton => 2 Ferricytochrome c + 2 Water  (cytosol)
   Genes: WP_000784836.1
2. Inorganic Diphosphatase (PPA), EC 3.6.1.1
   Water + Diphosphate => proton + 2 hydrogenphosphate  (cytosol)
   Genes: WP_000055070.1 or WK9_RS01185

Biosynthesis of siderophore group nonribosomal peptides
1. isochorismatase (ICHORT), EC 3.3.2.1
   Water + Isochorismate => 2,3-Dihydro-2,3-dihydroxybenzoate + Pyruvate  (cytosol)
   Genes: WK9_RS19240 or (WP_000997105.1 or WK9_RS03340)
2. 2,3-dihydro-2,3-dihydroxybenzoate dehydrogenase (DHBD), EC 1.3.1.28
   2,3-Dihydro-2,3-dihydroxybenzoate + Nicotinamide adenine dinucleotide <=> 2,3-Dihydroxybenzoate + proton + Nicotinamide adenine dinucleotide - reduced  (cytosol)
   Genes: WK9_RS19235

Nicotine degradation
1. 2,3-Dimethylmalate pyruvate-lyase (DMMPL)
   2,3-Dimethylmalate <=> Propionate + Pyruvate  (cytosol)
   Genes: WP_000639996.1
2. Methylitaconate delta2-delta3-isomerase (MACNTDI)
   Methylitaconate <=> 2,3-Dimethylmaleate  (cytosol)
   Genes: WP_000715213.1

Diterpenoid biosynthesis
1. (Gibberellin-9),2-oxoglutarate:oxygen oxidoreductase (3beta-hydroxylating) (G92OGLUOR)
   2-Oxoglutarate + Gibberellin A9 + O2 <=> Carbon dioxide + Gibberellin A4 + Succinate  (cytosol)
   Genes: WP_000004069.1
2. (Gibberellin-20),2-oxoglutarate:oxygen oxidoreductase (3beta-hydroxylating) (GOGOR)
   2-Oxoglutarate + Gibberellin 20 + O2 => Carbon dioxide + Gibberellin 1 + Succinate  (cytosol)
   Genes: WP_000004069.1

Heparan sulfate degradation
1. B-galactosidase (Lactulose) (GALASE_LACTL)
   Water + Lactulose => D-Fructose + D-Galactose  (cytosol)
   Genes: 1169392.3.487_12.peg

tRNA Charging
1. glutamyl-tRNA reductase (GLUTRR), EC 1.2.1.70
   L-Glutamyl-tRNA(Glu) + proton + Nicotinamide adenine dinucleotide phosphate - reduced => L-Glutamate 1-semialdehyde + Nicotinamide adenine dinucleotide phosphate + tRNA (Glu)  (cytosol)
   Genes: WK9_RS16305 or WP_000173201.1
2. Glutamyl-tRNA synthetase (GLUTRS), EC 6.1.1.17
   ATP + L-glutamate + tRNA (Glu) => AMP + L-Glutamyl-tRNA(Glu) + Diphosphate  (cytosol)
   Genes: WK9_RS10640

Inorganic ion metabolism
1. Hg:NADP+ oxidoreductase (HGOR)
   Mercury + Nicotinamide adenine dinucleotide phosphate <=> proton + Hg2+ + Nicotinamide adenine dinucleotide phosphate - reduced  (cytosol)
   Genes: WK9_RS12505

Glycosphingolipid metabolism
1. Beta-Galactosidase (HMR_0819), EC 3.2.1.23
   gibberellin A1(1-) + Water => GA2 + D-Galactose  (cytosol)
   Genes: WK9_RS20560 or WP_001524144.1

Arachidonic acid metabolism
1. Glutathione Peroxidase (HMR_0960), EC 1.11.1.9
   5(S)-HPETE(1-) + 2 Reduced glutathione => 5(S)-HETE + Oxidized glutathione + Water  (cytosol)
   Genes: WP_001154187.1 or WK9_RS14150

Bile acid synthesis
1. Propanoyl Coenzyme A C-Acyltransferase cytosolic (HMR_1710c)
   3a,7a-Dihydroxy-5b-24-oxocholestanoyl-CoA + Coenzyme A => chenodeoxycholoyl coenzyme a + Propanoyl-CoA  (cytosol)
   Genes: WK9_RS20570 or WP_024186886.1
2. Alcohol Dehydrogenase Bile Acid Biosynthesis (r0739)
   Nicotinamide adenine dinucleotide + 5beta-cholestane-3alpha,7alpha,26-triol <=> proton + Nicotinamide adenine dinucleotide - reduced + 3alpha,7alpha-dihydroxy-5beta-cholestan-26-al  (cytosol)
   Genes: WP_001524289.1 or WK9_RS18845 or WK9_RS15010 or WK9_RS16130 or WP_001314371.1 or WK9_RS04715 or WK9_RS20850 or WP_001058802.1 or WK9_RS00985

Histone phosphorylation
1. [Protein]-L-serine epimerase (LSERE)
   Protein serine <=> [Protein]-D-serine  (cytosol)
   Genes: WP_001312258.1 or WK9_RS02620
2. ATP:protein-L-histidine N(pi)-phosphotransferase (PHPT)
   ATP + Protein histidine => ADP + proton + Protein N-pros-phosphohistidine  (cytosol)
   Genes: WK9_RS07055 or WP_000095707.1 or WK9_RS11115

Limonene and pinene degradation
1. cis-2-Methyl-5-isopropylhexa-2,5-dienal dehydrogenase (MIPHDDH)
   cis-2-Methyl-5-isopropylhexa-2,5-dienal + Water + Nicotinamide adenine dinucleotide <=> cis-2-Methyl-5-isopropylhexa-2,5-dienoic acid + 2 proton + Nicotinamide adenine dinucleotide - reduced  (cytosol)
   Genes: WK9_RS05555 or WP_001289165.1 or WP_000799949.1
2. trans-2-Methyl-5-isopropylhexa-2,5-dienal dehydrogenase (TMIPHDH)
   Water + Nicotinamide adenine dinucleotide + trans-2-Methyl-5-isopropylhexa-2,5-dienal <=> 2 proton + Nicotinamide adenine dinucleotide - reduced + trans-2-Methyl-5-isopropylhexa-2,5-dienoic acid  (cytosol)
   Genes: WP_000799949.1 or WP_001289165.1 or WK9_RS05555

Naphthalene degradation
1. Spore photoproduct lyase (EC 4.1.99.-) (NP2MSUCCS)
   2-Methylnaphthalene + Fumarate => Naphthyl-2-methyl-succinic acid  (cytosol)
   Genes: WP_001076989.1
2. Acetyl-CoA:acetoacetyl-CoA transferase, alpha subunit (EC 2.8.3.8) (SNCOAT), EC 2.8.3.-
   Naphthyl-2-methyl-succinic acid + Succinyl-CoA <=> Naphthyl-2-methyl-succinyl-CoA + Succinate  (cytosol)
   Genes: (WK9_RS02190 or WK9_RS14230 or WK9_RS11475) and (WK9_RS02190 or WK9_RS14230 or WK9_RS11480)

D-Arginine and D-ornithine metabolism
1. Ornithine racemase (ORNR)
   Ornithine <=> D-ornithinium(1+)  (cytosol)
   Genes: WK9_RS10900 or WK9_RS03230

Cyanoamino acid metabolism
1. (Z)-phenylacetaldehyde-oxime hydro-lyase (PACALDOHL)
   (Z)-Phenylacetaldehyde oxime <=> Benzyl cyanide + Water  (cytosol)
   Genes: WK9_RS16425 or WP_001147315.1 or WP_000197847.1 or WK9_RS02175

CoA catabolism
1. (R)-Pantetheine Amidohydrolase (PNTEH), EC 3.5.1.92
   Water + pantetheine => cysteaminium + (R)-Pantothenate  (cytosol)
   Genes: WP_001524781.1 or WK9_RS14000
2. ATP:Pantothenate 4-Phosphotransferase (r0679), EC 2.7.1.33
   N-[(R)-pantothenoyl]-L-cysteinate + ATP <=> N-((R)-4-Phosphopantothenoyl)-L-cysteine + ADP + proton  (cytosol)
   Genes: WK9_RS02595

Lipoate metabolism
1. RE1944 (RE1944C), EC 2.3.1.65
   ATP + Lipoate <=> lipoyl-AMP(1-) + Diphosphate  (cytosol)
   Genes: WK9_RS22765 or WK9_RS22770

Isoquinoline alkaloid biosynthesis
1. (R)-reticuline:NADP+ oxidoreductase (RTCLNOR)
   1,2-Dehydroreticulinium + Nicotinamide adenine dinucleotide phosphate - reduced <=> Nicotinamide adenine dinucleotide phosphate + (R)-Reticuline  (cytosol)
   Genes: WK9_RS05175 or WP_001524690.1
2. S-Adenosyl-L-methionine:unsaturated-phospholipid methyltransferase (SALMMT)
   S-Adenosyl-L-methionine + Phospholipid olefinic fatty acid <=> S-Adenosyl-L-homocysteine + proton + Phospholipid methylene fatty acid  (cytosol)
   Genes: WK9_RS03285

Carbon fixation in photosynthetic organisms
1. Sedoheptulose 1,7-bisphosphate 1-phosphohydrolase (S17BPH)
   Water + Sedoheptulose 1,7-bisphosphate => hydrogenphosphate + Sedoheptulose 7-phosphate  (cytosol)
   Genes: WK9_RS12420